One subsystem of Path2Models BMID000000142227, a genome-scale metabolic model of Salmonella enterica subsp. enterica serovar Javiana str. CFSAN001992: 21 reactions and 41 genes.
The model assigns no subsystems; reactions are grouped by the KEGG pathway of their KEGG reaction, so a group may be only a fragment of its pathway. Arrows are two-way because the pipeline did not curate directions.

1. Butanoyl-CoA:oxygen 2-oxidoreductase, EC 1.3.3.6, 1.3.8.1, 1.3.8.7, 1.3.99.-, 1.3.99.2, 1.3.99.3
   H(+) + crotonoyl-CoA(4-) + FADH2 <=> H(+) + butanoyl-CoA + FAD  (intracellular)
   Genes: CFSAN001992_09645

2. butanal:NAD+ oxidoreductase (CoA-acylating), EC 1.2.1.10, 1.2.1.57
   H(+) + NADH(2-) + butanoyl-CoA <=> butanal + CoA + NAD(+)  (intracellular)
   Genes: CFSAN001992_02715

3. R03544, EC 1.1.1.-
   H(+) + NADH(2-) + butanal <=> butan-1-ol + NAD(+)  (intracellular)

4. R03545, EC 1.1.1.-
   H(+) + butanal + NADPH <=> butan-1-ol + NADP(+)  (intracellular)

5. Succinate-semialdehyde:NADP+ oxidoreductase, EC 1.2.1.16, 1.2.1.79
   2 H(+) + succinate(2-) + NADPH <=> 4-oxobutanoate + H2O + NADP(+)  (intracellular)
   Genes: CFSAN001992_11360 or CFSAN001992_19565 or MetaCyc_GH9O_1777_MONOMER or MetaCyc_GH9O_3459_MONOMER

6. (S)-3-Hydroxybutanoyl-CoA:NADP+ oxidoreductase, EC 1.1.1.157, 1.1.1.35
   H(+) + acetoacetyl-CoA(4-) + NADPH <=> (S)-3-hydroxybutanoyl-CoA(4-) + NADP(+)  (intracellular)
   Genes: CFSAN001992_13770 or CFSAN001992_21645

7. (S)-3-Hydroxybutanoyl-CoA:NAD+ oxidoreductase, EC 1.1.1.157, 1.1.1.211, 1.1.1.35
   H(+) + NADH(2-) + acetoacetyl-CoA(4-) <=> (S)-3-hydroxybutanoyl-CoA(4-) + NAD(+)  (intracellular)
   Genes: CFSAN001992_13770 or CFSAN001992_21645

8. (S)-3-Hydroxybutanoyl-CoA hydro-lyase, EC 4.2.1.-, 4.2.1.116, 4.2.1.17, 4.2.1.55
   H2O + crotonoyl-CoA(4-) <=> (S)-3-hydroxybutanoyl-CoA(4-)  (intracellular)
   Genes: CFSAN001992_13770 or CFSAN001992_21645

9. (S)-3-Hydroxybutanoyl-CoA 3-epimerase, EC 5.1.2.3
   (R)-3-hydroxybutanoyl-CoA(4-) <=> (S)-3-hydroxybutanoyl-CoA(4-)  (intracellular)
   Genes: CFSAN001992_13770 or CFSAN001992_21645

10. Succinate-semialdehyde:NAD+ oxidoreductase, EC 1.2.1.16, 1.2.1.24
   2 H(+) + NADH(2-) + succinate(2-) <=> 4-oxobutanoate + H2O + NAD(+)  (intracellular)
   Genes: CFSAN001992_11360 or CFSAN001992_19565

11. Butanoyl-CoA:(acceptor) 2,3-oxidoreductase, EC 1.3.1.44, 1.3.8.1, 1.3.99.2
   H(+) + NADH(2-) + crotonoyl-CoA(4-) <=> butanoyl-CoA + NAD(+)  (intracellular)
   Genes: CFSAN001992_09645

12. Butanoyl-CoA:acetate CoA-transferase, EC 2.8.3.8
   acetyl-CoA(4-) + butyrate <=> butanoyl-CoA + acetate  (intracellular)
   Genes: MetaCyc_GH9O_3878_MONOMER

13. butanal:NADP+ oxidoreductase (CoA-acylating), EC 1.2.1.10, 1.2.1.57
   H(+) + butanoyl-CoA + NADPH <=> butanal + CoA + NADP(+)  (intracellular)
   Genes: MetaCyc_GH9O_1491_MONOMER

14. 4-aminobutanoate:2-oxoglutarate aminotransferase, EC 2.6.1.19
   4-oxobutanoate + L-glutamate <=> 4-aminobutanoate + 2-oxoglutarate  (intracellular)
   Genes: MetaCyc_GH9O_3460_MONOMER

15. Acetyl-CoA:acetyl-CoA C-acetyltransferase, EC 2.3.1.16, 2.3.1.9
   CoA + acetoacetyl-CoA(4-) <=> 2 acetyl-CoA(4-)  (intracellular)
   Genes: CFSAN001992_18475

16. Acetyl-CoA:formate C-acetyltransferase, EC 1.97.1.4, 2.3.1.54
   CoA + pyruvate <=> acetyl-CoA(4-) + formate  (intracellular)
   Genes: CFSAN001992_06790 or CFSAN001992_07225 or CFSAN001992_13120 or CFSAN001992_17330 or CFSAN001992_10220 or CFSAN001992_10225 or CFSAN001992_10230 or MetaCyc_GH9O_5087_MONOMER

17. pyruvate:ferredoxin 2-oxidoreductase (CoA-acetylating), EC 1.2.7.-, 1.2.7.1
   H(+) + CO(2) + reduced ferredoxin + acetyl-CoA(4-) <=> CoA + oxidized ferredoxin + pyruvate  (intracellular)
   Genes: CFSAN001992_06790 or CFSAN001992_07225 or CFSAN001992_10220 or CFSAN001992_10225 or CFSAN001992_10230 or CFSAN001992_13120 or CFSAN001992_17330 or CFSAN001992_03285

18. pyruvate:pyruvate acetaldehydetransferase (decarboxylating), EC 2.2.1.6, 4.1.3.18
   H(+) + 2 pyruvate <=> CO(2) + 2-acetyllactate  (intracellular)
   Genes: CFSAN001992_10420 or CFSAN001992_10425 or CFSAN001992_14160 or CFSAN001992_14165 or CFSAN001992_14655 or CFSAN001992_14660 or MetaCyc_GH9O_146_MONOMER or MetaCyc_GH9O_147_MONOMER or MetaCyc_GH9O_4707_MONOMER or MetaCyc_GH9O_4708_MONOMER or MetaCyc_GH9O_4836_MONOMER or MetaCyc_GH9O_4837_MONOMER

19. Succinate:ubiquinone oxidoreductase, EC 1.3.5.1
   succinate(2-) + Ubiquinone <=> Ubiquinol + fumarate(2-)  (intracellular)
   Genes: CFSAN001992_07715 or CFSAN001992_07720 or CFSAN001992_07725 or CFSAN001992_07730 or CFSAN001992_12140 or CFSAN001992_12145 or CFSAN001992_12150 or CFSAN001992_12155

20. Maleate cis-trans-isomerase, EC 5.2.1.1
   fumarate(2-) <=> maleate(2-)  (intracellular)

21. (3R)-3-Hydroxybutanoyl-CoA hydro-lyase, EC 1.1.1.36, 4.2.1.55
   H2O + crotonoyl-CoA(4-) <=> (R)-3-hydroxybutanoyl-CoA(4-)  (intracellular)

Subsystem: Butanoate metabolism